AGORA2 Helicobacter pylori Hp P 3b: Peptide metabolism
Organism: Helicobacter pylori Hp P 3b
18 reactions and 2 genes.
Reactions are grouped by the subsystem they have in other AGORA2 strains.

- L-alanyl-L-aspartate + Water <-> L-alanine + L-aspartate in the cytoplasm. Hydrolysis of L-alanyl-L-aspartate (EC 3.4.11.23), encoded by AYS51_RS06365 or AYS51_RS02670. MetaNetX MNXR63966.
- L-alanyl-L-glutamine + Water <-> L-alanine + L-glutamine in the cytoplasm. Hydrolysis of L-alanyl-L-glutamine (EC 3.4.11.23), encoded by AYS51_RS06365 or AYS51_RS02670. MetaNetX MNXR63967.
- L-alanyl-L-glutamate + Water <-> L-alanine + L-glutamate in the cytoplasm. Hydrolysis of L-alanyl-L-glutamate (EC 3.4.11.23), encoded by AYS51_RS06365 or AYS51_RS02670. MetaNetX MNXR46338.
- L-alanylglycine + Water <-> L-alanine + Glycine in the cytoplasm. Hydrolysis of L-alanylglycine (EC 3.4.11.23), encoded by AYS51_RS06365 or AYS51_RS02670. MetaNetX MNXR63968.
- L-alanyl-L-histidine + Water <-> L-alanine + L-histidine in the cytoplasm. Hydrolysis of L-alanyl-L-histidine (EC 3.4.11.23), encoded by AYS51_RS06365 or AYS51_RS02670. MetaNetX MNXR63969.
- L-alanyl-L-leucine + Water <-> L-alanine + L-leucine in the cytoplasm. Hydrolysis of L-alanyl-L-leucine (EC 3.4.11.23), encoded by AYS51_RS06365 or AYS51_RS02670. MetaNetX MNXR14387.
- L-alanyl-L-threonine + Water <-> L-alanine + L-threonine in the cytoplasm. Hydrolysis of L-alanyl-L-threonine (EC 3.4.11.23), encoded by AYS51_RS06365 or AYS51_RS02670. MetaNetX MNXR80879.
- Water + L-methionyl-L-alanine <-> L-alanine + L-methionine in the cytoplasm. Hydrolysis of L-methionyl-L-alanine (EC 3.4.11.23), encoded by AYS51_RS06365 or AYS51_RS02670. MetaNetX MNXR80876.
- Glycyl-L-methionine + Water <-> Glycine + L-methionine in the cytoplasm. Hydrolysis of Glycyl-L-methionine (EC 3.4.11.23), encoded by AYS51_RS06365 or AYS51_RS02670. MetaNetX MNXR63965.
- Glycyl-L-asparagine + Water <-> L-asparagine + Glycine in the cytoplasm. Hydrolysis of Glycyl-L-asparagine (EC 3.4.11.23), encoded by AYS51_RS06365 or AYS51_RS02670. MetaNetX MNXR63971.
- Glycyl-L-aspartate + Water <-> L-aspartate + Glycine in the cytoplasm. Hydrolysis of Glycyl-L-aspartate (EC 3.4.11.23), encoded by AYS51_RS06365 or AYS51_RS02670. MetaNetX MNXR63975.
- Glycyl-L-glutamine + Water <-> L-glutamine + Glycine in the cytoplasm. Hydrolysis of Glycyl-L-glutamine (EC 3.4.11.23), encoded by AYS51_RS06365 or AYS51_RS02670. MetaNetX MNXR63972.
- Glycyl-L-glutamate + Water <-> L-glutamate + Glycine in the cytoplasm. Hydrolysis of Glycyl-L-glutamate (EC 3.4.11.23), encoded by AYS51_RS06365 or AYS51_RS02670. MetaNetX MNXR63973.
- Glycylleucine + Water <-> Glycine + L-leucine in the cytoplasm. Hydrolysis of Glycylleucine (EC 3.4.11.2), encoded by AYS51_RS06365 or AYS51_RS02670. MetaNetX MNXR100349.
- Glycylphenylalanine + Water <-> Glycine + L-phenylalanine in the cytoplasm. Hydrolysis of Glycylphenylalanine (EC 3.4.11.2), encoded by AYS51_RS06365 or AYS51_RS02670. MetaNetX MNXR100357.
- Glycylproline + Water <-> Glycine + L-proline in the cytoplasm. Hydrolysis of Prolylglycine (EC 3.4.13.18), encoded by AYS51_RS06365 or AYS51_RS02670. MetaNetX MNXR100360.
- Glycyl-L-tyrosine + Water <-> Glycine + L-tyrosine in the cytoplasm. Hydrolysis of Glycyl-L-tyrosine (EC 3.4.11.23), encoded by AYS51_RS06365 or AYS51_RS02670. MetaNetX MNXR29607.
- Gly-Cys + Water -> L-cysteine + Glycine in the cytoplasm. Gly-Cys aminopeptidase, encoded by AYS51_RS06365 or AYS51_RS02670. MetaNetX MNXR29604.

Genes: AYS51_RS06365, AYS51_RS02670